Pathway: Chloroalkane and chloroalkene degradation - Lysobacter sp. CW239
KEGG pathway lyw00625
Organism: Lysobacter sp. CW239 (Prokaryotes > Bacteria > other Gammaproteobacteria > Lysobacter)
Projected from a reference pathway through KEGG orthologs, so not all of it need apply to this organism.
Only part of this genome's gene assignments is listed here.
Class: Metabolism > Xenobiotics biodegradation and metabolism

[Reactions]
  trans-3-Chloro-2-propene-1-ol => trans-3-Chloroallyl aldehyde. trans-3-Chloro-2-propene-1-ol + NAD+ <=> trans-3-Chloroallyl aldehyde + NADH + H+ (R05233, EC 1.1.1.1). Catalysed by S-(hydroxymethyl)glutathione dehydrogenase / alcohol dehydrogenase: H2514_02040.
  cis-3-Chloro-2-propene-1-ol => cis-3-Chloroallyl aldehyde. cis-3-Chloro-2-propene-1-ol + NAD+ <=> cis-3-Chloroallyl aldehyde + NADH + H+ (R05234, EC 1.1.1.1). Catalysed by S-(hydroxymethyl)glutathione dehydrogenase / alcohol dehydrogenase: H2514_02040.
